Valine, leucine and isoleucine degradation in Lacticaseibacillus rhamnosus
Subsystem of Lactobacillus rhamnosus strain Lrh26 (Tjmoutinho/Lactobacillus), a genome-scale metabolic model of Lacticaseibacillus rhamnosus. It holds 4 reactions and 2 genes.
The model file names no subsystems; reactions are grouped by the subsystem or pathway that their identifiers have in BiGG, VMH, KEGG or MetaCyc, so a group may be only a fragment of its pathway.

1. L-Isoleucine:2-oxoglutarate aminotransferase (rxn01575_c), EC 2.6.1.42
   2-Oxoglutarate + L-Isoleucine <=> L-Glutamate + 3MOP  (cytosol)
   Genes: 47715_._142_._peg_._878

2. L-Valine:2-oxoglutarate aminotransferase (rxn00903_c), EC 2.6.1.42, 2.6.1.6
   2-Oxoglutarate + L-Valine <=> L-Glutamate + 3-Methyl-2-oxobutanoate  (cytosol)
   Genes: 47715_._142_._peg_._878

3. L-Leucine:2-oxoglutarate aminotransferase (rxn00806_c), EC 2.6.1.42, 2.6.1.6, 2.6.1.67
   2-Oxoglutarate + L-Leucine <=> L-Glutamate + 4MOP  (cytosol)
   Genes: 47715_._142_._peg_._878

4. acetyl-CoA:propanoyl-CoA 2-C-acetyltransferase (rxn00676_c), EC 2.3.1.16, 2.3.1.9
   Acetyl-CoA + Propionyl-CoA <=> CoA + 2-Methylacetoacetyl-CoA  (cytosol)
   Genes: 47715_._142_._peg_._2380

Genes: 47715_._142_._peg_._878, 47715_._142_._peg_._2380